A KEGG organism pathway
Organism: Nicotiana tabacum (common tobacco) (Eukaryotes > Plants > Eudicots > Nightshade family) (part 1 of 2)
Derived from the reference map by orthology, which does not show that the pathway is active here.

[Reaction sequence 1]
1) CO2 + D-Ribulose 1,5-bisphosphate <=> 3-Phospho-D-glycerate. D-Ribulose 1,5-bisphosphate + CO2 + H2O <=> 2 3-Phospho-D-glycerate (R00024, EC 4.1.1.39). Catalysed by ribulose-bisphosphate carboxylase large chain: 107793518, rbcL (800513); ribulose-bisphosphate carboxylase small chain: rbcS (107765795), rbcS (107766567), rbcS (107771723), rbcS (107774398), rbcS (107774399), 107775010, 107775666, rbcS (107785040), rbcS (107785215), rbcS (107791770), rbcS (107802883).
2) 3-Phospho-D-glycerate <=> 3-Phospho-D-glyceroyl phosphate. ATP + 3-Phospho-D-glycerate <=> ADP + 3-Phospho-D-glyceroyl phosphate (R01512, EC 2.7.2.3). Catalysed by phosphoglycerate kinase: 107783850, 107787830, 107791283, 107798205, 107802987, 107811868, 107813429, 107818768, 107823697.
3) 3-Phospho-D-glyceroyl phosphate <=> D-Glyceraldehyde 3-phosphate. D-Glyceraldehyde 3-phosphate + Orthophosphate + NAD+ <=> 3-Phospho-D-glyceroyl phosphate + NADH + H+ (R01061, EC 1.2.1.12). Catalysed by glyceraldehyde 3-phosphate dehydrogenase (phosphorylating): 107764636, 107776287, 107786368, GAPC1 (107787153), 107790641, 107811129, GAPC2 (107813294), 107817426, 107827613, 107828122. Alternatively: D-Glyceraldehyde 3-phosphate + Orthophosphate + NADP+ <=> 3-Phospho-D-glyceroyl phosphate + NADPH + H+ (R01063, EC 1.2.1.13). Catalysed by glyceraldehyde-3-phosphate dehydrogenase (NADP+) (phosphorylating): 107767301, 107777241, 107780142, 107796678, 107801158, 107820790.
4) D-Glyceraldehyde 3-phosphate <=> Glycerone phosphate (R01015, EC 5.3.1.1). Catalysed by triosephosphate isomerase (TIM): 107760622, 107764979, 107769721, 107795534, 107804179, 107806500, 107825621, 107830628.
5) D-Glyceraldehyde 3-phosphate + Glycerone phosphate <=> D-Fructose 1,6-bisphosphate. D-Fructose 1,6-bisphosphate <=> Glycerone phosphate + D-Glyceraldehyde 3-phosphate (R01068, EC 4.1.2.13). Catalysed by fructose-bisphosphate aldolase, class I: 107759369, 107767559, 107767727, 107768435, 107771489, 107778620, 107781715, 107784214, 107784332, 107791431, 107797422, 107807065, 107821177, 107823486, 107823750, 107824494, 107829473.
6) D-Fructose 1,6-bisphosphate <=> D-Fructose 6-phosphate. D-Fructose 1,6-bisphosphate + H2O <=> D-Fructose 6-phosphate + Orthophosphate (R00762, EC 3.1.3.11). Catalysed by fructose-1,6-bisphosphatase I: 107760211, 107784539, 107784541, 107784747, 107788283, 107792237, 107807379, 107815643, 107819136, 107819549, 107827939, 107831320.
7) D-Fructose 6-phosphate + D-Glyceraldehyde 3-phosphate <=> D-Erythrose 4-phosphate + D-Xylulose 5-phosphate (R01067, EC 2.2.1.1). Catalysed by transketolase: 107785488, 107790645, 107797391, 107797647, 107815905.
8) D-Erythrose 4-phosphate + Glycerone phosphate <=> Sedoheptulose 1,7-bisphosphate. Sedoheptulose 1,7-bisphosphate <=> Glycerone phosphate + D-Erythrose 4-phosphate (R01829, EC 4.1.2.13). Catalysed by fructose-bisphosphate aldolase, class I: 107759369, 107767559, 107767727, 107768435, 107771489, 107778620, 107781715, 107784214, 107784332, 107791431, 107797422, 107807065, 107821177, 107823486, 107823750, 107824494, 107829473.
9) From the product of step 7: D-Erythrose 4-phosphate + D-Fructose 6-phosphate <=> Sedoheptulose 7-phosphate + D-Glyceraldehyde 3-phosphate. Sedoheptulose 7-phosphate + D-Glyceraldehyde 3-phosphate <=> D-Erythrose 4-phosphate + D-Fructose 6-phosphate (R08575, EC 2.2.1.2). Catalysed by transaldolase: 107792012, 107793255, 107804952, 107832738.
10) From the product of step 8: Sedoheptulose 1,7-bisphosphate <=> Sedoheptulose 7-phosphate. Sedoheptulose 1,7-bisphosphate + H2O <=> Sedoheptulose 7-phosphate + Orthophosphate (R01845, EC 3.1.3.37). Catalysed by sedoheptulose-bisphosphatase: 107775549, 107779243, 107816146, 107819677.
11) Sedoheptulose 7-phosphate + D-Glyceraldehyde 3-phosphate <=> D-Ribose 5-phosphate + D-Xylulose 5-phosphate (R01641, EC 2.2.1.1). Catalysed by transketolase: 107785488, 107790645, 107797391, 107797647, 107815905.
12) D-Ribose 5-phosphate <=> D-Ribulose 5-phosphate (R01056, EC 5.3.1.6). Catalysed by ribose 5-phosphate isomerase A: 107770088, 107772685, 107775978, 107781865, 107786848, 107788408, 107808764, 107821545, 107822075.
13) From the product of step 11: D-Xylulose 5-phosphate <=> D-Ribulose 5-phosphate. D-Ribulose 5-phosphate <=> D-Xylulose 5-phosphate (R01529, EC 5.1.3.1). Catalysed by ribulose-phosphate 3-epimerase: 107802156, 107809939, 107818980, 107831470.
14) D-Ribulose 5-phosphate <=> D-Ribulose 1,5-bisphosphate. ATP + D-Ribulose 5-phosphate <=> ADP + D-Ribulose 1,5-bisphosphate (R01523, EC 2.7.1.19). Catalysed by phosphoribulokinase: 107761746, 107773234, 107830375.

[Reaction sequence 2]
1) beta-D-Glucose 6-phosphate <=> D-Glucono-1,5-lactone 6-phosphate. beta-D-Glucose 6-phosphate + NADP+ <=> D-Glucono-1,5-lactone 6-phosphate + NADPH + H+ (R02736, EC 1.1.1.363, 1.1.1.49). Catalysed by glucose-6-phosphate 1-dehydrogenase: 107758909, G6PDHP2 (107786177), 107794892, 107795692, 107805957, 107822069, G6PD (107828938), 107831534. Alternatively: beta-D-Glucose 6-phosphate + NAD+ <=> D-Glucono-1,5-lactone 6-phosphate + NADH + H+ (R10907, EC 1.1.1.363). Catalysed by glucose-6-phosphate 1-dehydrogenase: 107758909, G6PDHP2, 107794892, 107795692, 107805957, 107822069, G6PD, 107831534.
2) D-Glucono-1,5-lactone 6-phosphate <=> 6-Phospho-D-gluconate. D-Glucono-1,5-lactone 6-phosphate + H2O <=> 6-Phospho-D-gluconate (R02035, EC 3.1.1.31). Catalysed by 6-phosphogluconolactonase: 107768136, 107768137, 107768578, 107768580, 107768954, 107775966, 107776448, 107777249, 107793104, 107807751, 107823060, 107827206, 107828967.
3) 6-Phospho-D-gluconate <=> D-Ribulose 5-phosphate. 6-Phospho-D-gluconate + NADP+ <=> D-Ribulose 5-phosphate + CO2 + NADPH + H+ (R01528, EC 1.1.1.44). Catalysed by 6-phosphogluconate dehydrogenase: 107777046, 107779182, 107789656, 107791333, 107799009. Alternatively: 6-Phospho-D-gluconate + NAD+ <=> D-Ribulose 5-phosphate + CO2 + NADH + H+ (R10221, EC 1.1.1.343). Catalysed by 6-phosphogluconate dehydrogenase: 107777046, 107779182, 107789656, 107791333, 107799009.
4) D-Ribulose 5-phosphate <=> D-Xylulose 5-phosphate. Reaction R01529 (107802156, 107809939, 107818980, 107831470), as in step 13 of reaction sequence 1.
5) From the product of step 3: D-Ribulose 5-phosphate <=> D-Ribose 5-phosphate. Reaction R01056 (107770088, 107772685, 107775978, 107781865, 107786848, 107788408, 107808764, 107821545, 107822075), as in step 12 of reaction sequence 1.
6) D-Ribose 5-phosphate + D-Xylulose 5-phosphate <=> Sedoheptulose 7-phosphate + D-Glyceraldehyde 3-phosphate. Reaction R01641 (107785488, 107790645, 107797391, 107797647, 107815905), as in step 11 of reaction sequence 1.
7) Sedoheptulose 7-phosphate + D-Glyceraldehyde 3-phosphate <=> D-Erythrose 4-phosphate + D-Fructose 6-phosphate. Reaction R08575 (107792012, 107793255, 107804952, 107832738), as in step 9 of reaction sequence 1.
8) D-Erythrose 4-phosphate + D-Xylulose 5-phosphate <=> D-Fructose 6-phosphate + D-Glyceraldehyde 3-phosphate. Reaction R01067 (107785488, 107790645, 107797391, 107797647, 107815905), as in step 7 of reaction sequence 1.
9) D-Fructose 6-phosphate <=> alpha-D-Glucose 6-phosphate. alpha-D-Glucose 6-phosphate <=> D-Fructose 6-phosphate (R13199, EC 5.3.1.9). Catalysed by glucose-6-phosphate isomerase: 107788918, GPI (107811651), 107819267, 107825825.
10) alpha-D-Glucose 6-phosphate <=> beta-D-Glucose 6-phosphate (R02739, EC 5.1.3.15, 5.3.1.9). Catalysed by glucose-6-phosphate 1-epimerase: 107760936, 107765053, 107765980, 107770947, 107777417, 107785825, 107792473, 107799612, 107801442, 107805071, 107815055, 107819313, 107831902, 107832792; glucose-6-phosphate isomerase: 107788918, GPI, 107819267, 107825825.

[Reaction sequence 3]
1) Phosphoenolpyruvate <=> Oxaloacetate. Orthophosphate + Oxaloacetate <=> H2O + Phosphoenolpyruvate + CO2 (R00345, EC 4.1.1.31). Catalysed by phosphoenolpyruvate carboxylase: 107759530, 107762239, 107763355, PEPC (107777405), 107798381, 107799672, 107807412, 107825450, 107830003, 107830408.
2) Oxaloacetate <=> L-Aspartate. L-Aspartate + 2-Oxoglutarate <=> Oxaloacetate + L-Glutamate (R00355, EC 2.6.1.1). Catalysed by aspartate aminotransferase, cytoplasmic: 107773771, 107778680, 107800998, 107825707; aspartate aminotransferase, mitochondrial: 107784587, 107788146, 107795133, 107801037.
3) L-Aspartate <=> Oxaloacetate. Reaction R00355 (107773771, 107778680, 107800998, 107825707, 107784587, 107788146, 107795133, 107801037), as in step 2 of reaction sequence 3.
4) Oxaloacetate <=> (S)-Malate. (S)-Malate + NAD+ <=> Oxaloacetate + NADH + H+ (R00342, EC 1.1.1.37). Catalysed by malate dehydrogenase: 107763505, NtRed-2 (107772922), 107773752, 107810010, 107817292, 107823900; malate dehydrogenase: 107775935, 107780752, 107783258, 107787080, 107788327, 107791114, 107791360, 107795174, 107797501, gMDH (107804686), 107820966, 107821463.
5) (S)-Malate <=> Pyruvate. (S)-Malate + NAD+ <=> Pyruvate + CO2 + NADH + H+ (R00214, EC 1.1.1.39). Catalysed by malate dehydrogenase (decarboxylating): 107775826, 107796436, 107805341, 107806354, 107810978.
6) Pyruvate <=> L-Alanine. L-Alanine + 2-Oxoglutarate <=> Pyruvate + L-Glutamate (R00258, EC 2.6.1.2). Catalysed by alanine transaminase: 107788950, 107795521, 107800103, 107821527; glutamate--glyoxylate aminotransferase: 107797758, 107803058, 107806358, 107829867.
7) L-Alanine <=> Pyruvate. Reaction R00258 (107788950, 107795521, 107800103, 107821527, 107797758, 107803058, 107806358, 107829867), as in step 6 of reaction sequence 3.
8) Pyruvate <=> Phosphoenolpyruvate. ATP + Pyruvate + Orthophosphate <=> AMP + Phosphoenolpyruvate + Diphosphate (R00206, EC 2.7.9.1). Catalysed by pyruvate, orthophosphate dikinase: 107776231, 107780718.

[Reaction sequence 4]
1) Phosphoenolpyruvate <=> Oxaloacetate. Reaction R00345 (107759530, 107762239, 107763355, PEPC, 107798381, 107799672, 107807412, 107825450, 107830003, 107830408), as in step 1 of reaction sequence 3.
2) Oxaloacetate <=> (S)-Malate. (S)-Malate + NADP+ <=> Oxaloacetate + NADPH + H+ (R00343, EC 1.1.1.82). Catalysed by malate dehydrogenase (NADP+): 107769200, chMDH (107776723), 107778629.
3) (S)-Malate <=> Pyruvate + CO2. (S)-Malate + NADP+ <=> Pyruvate + CO2 + NADPH + H+ (R00216, EC 1.1.1.40). Catalysed by malate dehydrogenase (oxaloacetate-decarboxylating)(NADP+): 107765028, 107772805, 107778847, 107804419, 107820287, 107828338, 107832374.
4) Pyruvate <=> Phosphoenolpyruvate. Reaction R00206 (107776231, 107780718), as in step 8 of reaction sequence 3.

[Reaction sequence 5]
1) Nitrate <=> Nitrite. Nitrite + NAD+ + H2O <=> Nitrate + NADH + H+ (R00794, EC 1.7.1.1, 1.7.1.2). Catalysed by nitrate reductase (NAD(P)H): NIA2 (107785409), 107820848, NIA1 (107823732). Alternatively: Nitrite + NADP+ + H2O <=> Nitrate + NADPH + H+ (R00796, EC 1.7.1.2, 1.7.1.3). Catalysed by nitrate reductase (NAD(P)H): NIA2, 107820848, NIA1.
2) Nitrite <=> Ammonia. Ammonia + 2 H2O + 6 Oxidized ferredoxin <=> Nitrite + 6 Reduced ferredoxin + 6 H+ (R00790, EC 1.7.7.1). Catalysed by ferredoxin-nitrite reductase: 107764462, nii4 (107765655), nii2 (107767028), nir-1 (107798816).

[Further reactions]
Acetyl-CoA <=> Malonyl-CoA. ATP + Acetyl-CoA + HCO3- <=> ADP + Orthophosphate + Malonyl-CoA (R00742, EC 6.4.1.2). Catalysed by acetyl-CoA carboxylase, biotin carboxylase subunit: ACC (107802092), 107826689; acetyl-CoA carboxylase carboxyl transferase subunit alpha: 107784825, 107785788, 107789406, 107826042; acetyl-CoA carboxylase carboxyl transferase subunit beta: accD (800510); acetyl-CoA carboxylase biotin carboxyl carrier protein: 107765648, 107788710, 107799007, 107802076, 107808419, 107824113; acetyl-CoA carboxylase / biotin carboxylase 1: 107789614, 107793469.
3-Hydroxypropionyl-CoA <=> Propenoyl-CoA. 3-Hydroxypropionyl-CoA <=> Propenoyl-CoA + H2O (R03045, EC 4.2.1.17). Catalysed by enoyl-CoA hydratase: 107802869, 107823313.
Succinate <=> Fumarate. Quinone + Succinate <=> Hydroquinone + Fumarate (R02164, EC 1.3.5.1). Catalysed by succinate dehydrogenase (ubiquinone) flavoprotein subunit: 107777278, 107795955; succinate dehydrogenase (ubiquinone) iron-sulfur subunit: 107782822, 107801918, 107802674, 107809996; succinate dehydrogenase (ubiquinone) cytochrome b560 subunit: sdh3 (3205214), sdh3 (3205233), sdh3 (3205300); succinate dehydrogenase (ubiquinone) subunit 4: orf125e (3205327).
Fumarate <=> (S)-Malate. (S)-Malate <=> Fumarate + H2O (R01082, EC 4.2.1.2). Catalysed by fumarate hydratase, class II: 107776946, 107794640, 107824431.
Succinate semialdehyde <=> 4-Hydroxybutanoic acid. 4-Hydroxybutanoic acid + NADP+ <=> Succinate semialdehyde + H+ + NADPH (R09281, EC 1.1.1.-). Catalysed by glyoxylate/succinic semialdehyde reductase: SSR1 (107777564), 107778416, 107783419, 107795700.
Crotonoyl-CoA <=> (S)-3-Hydroxybutanoyl-CoA. (S)-3-Hydroxybutanoyl-CoA <=> Crotonoyl-CoA + H2O (R03026, EC 4.2.1.17). Catalysed by enoyl-CoA hydratase: 107802869, 107823313.
Acetoacetyl-CoA <=> Acetyl-CoA. 2 Acetyl-CoA <=> CoA + Acetoacetyl-CoA (R00238, EC 2.3.1.9). Catalysed by acetyl-CoA C-acetyltransferase: 107765596, 107797603, AACT2 (107809709), 107819057, 107819092.
2-Oxoglutarate <=> Isocitrate. Isocitrate + NADP+ <=> 2-Oxoglutarate + CO2 + NADPH + H+ (R00267, EC 1.1.1.42). Catalysed by isocitrate dehydrogenase: 107768947, 107801694, 107809524, 107812507, 107814140, IDH (107815853), 107816938.
Isocitrate <=> cis-Aconitate. Isocitrate <=> cis-Aconitate + H2O (R01900, EC 4.2.1.3). Catalysed by aconitate hydratase: 107759563, 107774559, 107776610, ACO (107778837), 107779772, 107825601.
cis-Aconitate <=> Citrate. Citrate <=> cis-Aconitate + H2O (R01325, EC 4.2.1.3). Catalysed by aconitate hydratase: 107759563, 107774559, 107776610, ACO, 107779772, 107825601.
Citrate <=> Acetyl-CoA. ATP + Citrate + CoA <=> ADP + Orthophosphate + Acetyl-CoA + Oxaloacetate (R00352, EC 2.3.3.8). Catalysed by ATP citrate (pro-S)-lyase: 107766682, 107776338, 107778559, 107778993, 107781279, 107787579, 107793546, 107795386, 107799450, 107819406.
Oxaloacetate + Acetyl-CoA <=> Citrate. Citrate + CoA <=> Acetyl-CoA + H2O + Oxaloacetate (R00351, EC 2.3.3.1). Catalysed by citrate synthase: cit1 (107779254), 107791757, 107815303, 107822424.
Isocitrate <=> Oxalosuccinate. Isocitrate + NADP+ <=> Oxalosuccinate + NADPH + H+ (R01899, EC 1.1.1.42). Catalysed by isocitrate dehydrogenase: 107768947, 107801694, 107809524, 107812507, 107814140, IDH, 107816938.
Oxalosuccinate <=> 2-Oxoglutarate. Oxalosuccinate <=> 2-Oxoglutarate + CO2 (R00268, EC 1.1.1.42). Catalysed by isocitrate dehydrogenase: 107768947, 107801694, 107809524, 107812507, 107814140, IDH, 107816938.
2-Oxoglutarate <=> L-Glutamate. L-Glutamate + NADP+ + H2O <=> 2-Oxoglutarate + Ammonia + NADPH + H+ (R00248, EC 1.4.1.3, 1.4.1.4). Catalysed by glutamate dehydrogenase (NAD(P)+): 107762966, 107766961, 107768764, gdh1 (107778990), 107782142, 107790490, gdh2 (107799349), 107805677, 107828396, 107828885; glutamate dehydrogenase (NADP+): 107794755, 107830810.
2-Oxoadipate <=> (R)-2-Hydroxyglutarate. 2-Oxoadipate + Oxygen <=> (R)-2-Hydroxyglutarate + CO2 (R13011, EC 1.13.11.93). Catalysed by 2-oxoadipate dioxygenase/decarboxylase: 107790120.
Glycine <=> L-Serine. 5,10-Methylenetetrahydrofolate + Glycine + H2O <=> Tetrahydrofolate + L-Serine (R00945, EC 2.1.2.1). Catalysed by glycine hydroxymethyltransferase: 107759094, 107761184, 107761229, 107763666, 107766212, 107768438, 107771579, 107779841, 107785928, 107792415, 107799799, 107800464, 107803263, 107820931, 107824466, 107826181, 107830241, 107832456.
L-Serine <=> Hydroxypyruvate. L-Serine + Glyoxylate <=> Hydroxypyruvate + Glycine (R00588, EC 2.6.1.45). Catalysed by alanine-glyoxylate transaminase / serine-glyoxylate transaminase / serine-pyruvate transaminase: 107795801, 107827351.
Hydroxypyruvate <=> D-Glycerate. D-Glycerate + NAD+ <=> Hydroxypyruvate + NADH + H+ (R01388, EC 1.1.1.29, 1.1.1.81). Catalysed by glycerate dehydrogenase: 107765918, 107805344; glyoxylate/hydroxypyruvate reductase: 107762384, 107762386, 107762387, 107778119, 107819371, 107832400, 107832401.
2-Phospho-D-glycerate <=> Phosphoenolpyruvate. 2-Phospho-D-glycerate <=> Phosphoenolpyruvate + H2O (R00658, EC 4.2.1.11). Catalysed by enolase 1/2/3: 107763133, enolase (107776643), 107779604, 107781796, 107782995, 107792078, 107806838, 107808060, 107832416.
5-Carboxy-2-pentenoyl-CoA <=> (3S)-3-Hydroxyadipyl-CoA. 5-Carboxy-2-pentenoyl-CoA + H2O <=> (3S)-3-Hydroxyadipyl-CoA (R06942, EC 4.2.1.17). Catalysed by enoyl-CoA hydratase: 107802869, 107823313.
(3S)-3-Hydroxyadipyl-CoA <=> 3-Oxoadipyl-CoA. (3S)-3-Hydroxyadipyl-CoA + NAD+ <=> 3-Oxoadipyl-CoA + NADH + H+ (R06941, EC 1.1.1.157). Catalysed by 3-hydroxybutyryl-CoA dehydrogenase: 107806817, 107821763.
Acetate <=> Acetyl-CoA. ATP + Acetate + CoA <=> AMP + Diphosphate + Acetyl-CoA (R00235, EC 6.2.1.1). Catalysed by acetyl-CoA synthetase: 107763835, 107773513, 107818723, 107826681; acetate/butyrate---CoA ligase: 107763644, 107787646, 107791229, 107806807, 107809019.
Formate + Tetrahydrofolate <=> 10-Formyltetrahydrofolate. Tetrahydrofolate + Formate + ATP <=> ADP + Orthophosphate + 10-Formyltetrahydrofolate (R00943, EC 6.3.4.3). Catalysed by formate--tetrahydrofolate ligase: 107813791, 107830687.
5,10-Methylenetetrahydrofolate <=> 5-Methyltetrahydrofolate. 5-Methyltetrahydrofolate + NAD+ <=> 5,10-Methylenetetrahydrofolate + NADH + H+ (R07168, EC 1.5.1.54). Catalysed by methylenetetrahydrofolate reductase (NADH): 107761305, 107806175, 107808152, 107832493.
(2R)-3-Sulfolactate <=> 3-Sulfopyruvate. (2R)-3-Sulfolactate + NAD+ <=> 3-Sulfopyruvate + NADH + H+ (R07136, EC 1.1.1.37). Catalysed by malate dehydrogenase: 107763505, NtRed-2, 107773752, 107810010, 107817292, 107823900; malate dehydrogenase: 107775935, 107780752, 107783258, 107787080, 107788327, 107791114, 107791360, 107795174, 107797501, gMDH, 107820966, 107821463.
L-Aspartate <=> 4-Phospho-L-aspartate. ATP + L-Aspartate <=> ADP + 4-Phospho-L-aspartate (R00480, EC 2.7.2.4). Catalysed by aspartate kinase: 107813003, 107820047; bifunctional aspartokinase / homoserine dehydrogenase 1: 107785574, 107787859, 107792492, 107794170.
4-Phospho-L-aspartate <=> L-Aspartate 4-semialdehyde. L-Aspartate 4-semialdehyde + Orthophosphate + NADP+ <=> 4-Phospho-L-aspartate + NADPH + H+ (R02291, EC 1.2.1.11). Catalysed by aspartate-semialdehyde dehydrogenase: 107813234, 107820046.
3-Oxopropanoate <=> Acetyl-CoA. 3-Oxopropanoate + CoA + NAD+ <=> Acetyl-CoA + CO2 + NADH + H+ (R00705, EC 1.2.1.18, 1.2.1.27). Catalysed by malonate-semialdehyde dehydrogenase (acetylating) / methylmalonate-semialdehyde dehydrogenase: 107791370, 107791373, 107799297, 107829225.
3-Oxopropanoate <=> Acetyl-CoA. 3-Oxopropanoate + CoA + NADP+ <=> Acetyl-CoA + CO2 + NADPH + H+ (R00706, EC 1.2.1.18). Catalysed by malonate-semialdehyde dehydrogenase (acetylating) / methylmalonate-semialdehyde dehydrogenase: 107791370, 107791373, 107799297, 107829225.
D-Fructose 6-phosphate <=> D-Fructose 1,6-bisphosphate. ATP + D-Fructose 6-phosphate <=> ADP + D-Fructose 1,6-bisphosphate (R00756, EC 2.7.1.11). Catalysed by 6-phosphofructokinase 1: 107760272, 107764603, 107775098, 107776410, 107781978, 107782306, 107798504, 107800470, 107810931, 107811143, 107812275, 107822128, 107823142.
Oxaloacetate <=> Phosphoenolpyruvate. ATP + Oxaloacetate <=> ADP + Phosphoenolpyruvate + CO2 (R00341, EC 4.1.1.49). Catalysed by phosphoenolpyruvate carboxykinase (ATP): 107761446, 107762977, 107776000, 107805694.
Sulfate <=> Adenylyl sulfate. ATP + Sulfate <=> Diphosphate + Adenylyl sulfate (R00529, EC 2.7.7.4). Catalysed by 3'-phosphoadenosine 5'-phosphosulfate synthase: 107764687, 107773366, 107774814, 107777973, 107781534, 107802851.
Adenylyl sulfate <=> 3'-Phosphoadenylyl sulfate. ATP + Adenylyl sulfate <=> ADP + 3'-Phosphoadenylyl sulfate (R00509, EC 2.7.1.25). Catalysed by adenylylsulfate kinase: 107779940, 107789113, 107801138, 107801512, 107809829, 107814213, 107818843, 107819637; 3'-phosphoadenosine 5'-phosphosulfate synthase: 107764687, 107773366, 107774814, 107777973, 107781534, 107802851.
Sulfite <=> Hydrogen sulfide. Hydrogen sulfide + 6 Oxidized ferredoxin + 3 H2O <=> Sulfite + 6 Reduced ferredoxin + 6 H+ (R00859, EC 1.8.7.1). Catalysed by sulfite reductase (ferredoxin): NtSiR1 (107780886), 107787200.
Acetaldehyde <=> Acetate. Acetaldehyde + NAD+ + H2O <=> Acetate + NADH + H+ (R00710, EC 1.2.1.3). Catalysed by aldehyde dehydrogenase (NAD+): 107764230, 107766679, 107766867, 107775989, 107777569, 107782067, 107783944, 107794974, 107797234, 107801292, 107801557, 107802760, 107810490, 107823625; aldehyde dehydrogenase family 7 member A1: 107796971, 107816273.
Glycolate <=> Glyoxylate. Glycolate + NADP+ <=> Glyoxylate + NADPH + H+ (R00465, EC 1.1.1.79). Catalysed by glyoxylate/hydroxypyruvate reductase: 107762384, 107762386, 107762387, 107778119, 107819371, 107832400, 107832401; glyoxylate/succinic semialdehyde reductase: SSR1, 107778416, 107783419, 107795700.
Glycolate <=> Glyoxylate. Glycolate + Oxygen <=> Glyoxylate + Hydrogen peroxide (R00475, EC 1.1.3.15). Catalysed by (S)-2-hydroxy-acid oxidase: 107774718, 107777659, 107783993, 107799508, 107805215, 107805240, 107808299, 107809920, 107809921, 107813857, 107817582, 107831828.
Glycolate <=> Glyoxylate. Glycolate + NAD+ <=> Glyoxylate + NADH + H+ (R00717, EC 1.1.1.29). Catalysed by glycerate dehydrogenase: 107765918, 107805344.
3-Hydroxypropanoate <=> 3-Oxopropanoate. 3-Hydroxypropanoate + NAD+ <=> 3-Oxopropanoate + NADH + H+ (R01608, EC 1.1.1.59). Catalysed by 3-hydroxyisobutyrate/3-hydroxypropionate dehydrogenase: 107778120, 107813802.
Succinate <=> Succinyl-CoA. ITP + Succinate + CoA <=> IDP + Orthophosphate + Succinyl-CoA (R00727, EC 6.2.1.4). Catalysed by succinyl-CoA synthetase alpha subunit: 107783576, 107791622, 107830273; succinyl-CoA synthetase beta subunit: 107768302, 107820527, 107826036, 107827369.
Fumarate + Acetoacetate <=> 4-Fumarylacetoacetate. Acetoacetate + Fumarate <=> 4-Fumarylacetoacetate + H2O (R01364, EC 3.7.1.2). Catalysed by fumarylacetoacetase: 107777843, 107817619.
(S)-Malate <=> Glyoxylate. (S)-Malate + CoA <=> Acetyl-CoA + H2O + Glyoxylate (R00472, EC 2.3.3.9). Catalysed by malate synthase: 107761798, 107787412.
Pyruvate <=> Phosphoenolpyruvate. ATP + Pyruvate <=> ADP + Phosphoenolpyruvate (R00200, EC 2.7.1.40). Catalysed by pyruvate kinase: 107760370, 107761670, 107773422, 107777547, 107778911, 107782907, 107783505, 107787533, 107794535, PK (107797877), 107799668, 107803077, 107803087, 107807979, 107811831, 107818508, 107820699, 107821513, PKTL7 (107822892), 107824278, 107827388, 107830388, 107830802.
Pyruvate <=> Acetyl-CoA. Pyruvate + CoA + NAD+ <=> Acetyl-CoA + CO2 + NADH + H+ (R00209, EC 1.2.1.104). Catalysed by pyruvate dehydrogenase E1 component subunit alpha: 107760137, 107760338, 107770390, 107797927, 107798513, 107799031, 107814677, 107825096; pyruvate dehydrogenase E1 component subunit beta: 107763479, 107795071, 107797637, 107797920, 107803873, 107815578, 107818291, 107820994, 107830854, 107831547; dihydrolipoyl dehydrogenase: 107782283, 107783795, 107794842, 107802918, 107803150, 107813704, 107816379, 107821052, 107822944, 107823550; pyruvate dehydrogenase E2 component (dihydrolipoyllysine-residue acetyltransferase): 107764742, 107768212, 107772318, 107788125, 107797489, 107802375, 107809523, 107813986, 107817052, 107817385, 107827422, 142166175.
(S)-3-Hydroxybutanoyl-CoA <=> Acetoacetyl-CoA. (S)-3-Hydroxybutanoyl-CoA + NADP+ <=> Acetoacetyl-CoA + NADPH + H+ (R01976, EC 1.1.1.157). Catalysed by 3-hydroxybutyryl-CoA dehydrogenase: 107806817, 107821763.
L-Glutamate <=> L-Glutamine. 2 L-Glutamate + 2 Oxidized ferredoxin <=> L-Glutamine + 2-Oxoglutarate + 2 Reduced ferredoxin + 2 H+ (R00021, EC 1.4.7.1). Catalysed by glutamate synthase (ferredoxin): 107781744, 107793691.
L-Glutamate <=> L-Glutamine. 2 L-Glutamate + NAD+ <=> L-Glutamine + 2-Oxoglutarate + NADH + H+ (R00093, EC 1.4.1.14). Catalysed by glutamate synthase (NADH): 107809098.
L-Glutamate <=> 2-Oxoglutarate. L-Glutamate + NAD+ + H2O <=> 2-Oxoglutarate + Ammonia + NADH + H+ (R00243, EC 1.4.1.3). Catalysed by glutamate dehydrogenase (NAD(P)+): 107762966, 107766961, 107768764, gdh1, 107782142, 107790490, gdh2, 107805677, 107828396, 107828885.
2-Oxoglutarate <=> Succinyl-CoA. 2-Oxoglutarate + CoA + NAD+ <=> Succinyl-CoA + CO2 + NADH + H+ (R08549, EC 1.2.1.105). Catalysed by 2-oxoglutarate dehydrogenase E1 component: 107760583, 107772051, 107813217; dihydrolipoyl dehydrogenase: 107782283, 107783795, 107794842, 107802918, 107803150, 107813704, 107816379, 107821052, 107822944, 107823550; 2-oxoglutarate dehydrogenase E2 component (dihydrolipoamide succinyltransferase): 107800735, 107819849, 107828007.
L-Glutamate <=> 4-Aminobutanoate. L-Glutamate <=> 4-Aminobutanoate + CO2 (R00261, EC 4.1.1.15). Catalysed by glutamate decarboxylase: 107789472, 107794144, 107797840, NtGAD1 (107798147), 107804984, NtGAD2 (107809522), 107815063, 107819266.
4-Aminobutanoate <=> Succinate semialdehyde. 4-Aminobutanoate + Pyruvate <=> Succinate semialdehyde + L-Alanine (R10178, EC 2.6.1.96). Catalysed by 4-aminobutyrate---pyruvate transaminase: 107759660, 107759965, 107784412, 107802933, 107812914, 107821173, 107832742.
L-Glutamate <=> L-Glutamyl-tRNA(Glu). tRNA(Glu) + L-Glutamate + ATP <=> L-Glutamyl-tRNA(Glu) + Diphosphate + AMP (R05578, EC 6.1.1.17). Catalysed by glutamyl-tRNA synthetase: 107770544, 107774917, GluRS (107784556), 107829795.
L-Glutamyl-tRNA(Glu) <=> (S)-4-Amino-5-oxopentanoate. L-Glutamyl-tRNA(Glu) + NADPH + H+ <=> (S)-4-Amino-5-oxopentanoate + tRNA(Glu) + NADP+ (R04109, EC 1.2.1.70). Catalysed by glutamyl-tRNA reductase: hemA (107763283), 107793690, 107824182.
(S)-4-Amino-5-oxopentanoate <=> 5-Aminolevulinate. 5-Aminolevulinate <=> (S)-4-Amino-5-oxopentanoate (R02272, EC 5.4.3.8). Catalysed by glutamate-1-semialdehyde 2,1-aminomutase: GSA (107769957), 107826543.
5-Aminolevulinate <=> Porphobilinogen. 2 5-Aminolevulinate <=> Porphobilinogen + 2 H2O (R00036, EC 4.2.1.24). Catalysed by porphobilinogen synthase: 107793287, 107798564.
Porphobilinogen <=> Hydroxymethylbilane. 4 Porphobilinogen + H2O <=> Hydroxymethylbilane + 4 Ammonia (R00084, EC 2.5.1.61). Catalysed by hydroxymethylbilane synthase: 107767993, 107802603, 107802823, 107830132.
Hydroxymethylbilane <=> Uroporphyrinogen III. Hydroxymethylbilane <=> Uroporphyrinogen III + H2O (R03165, EC 4.2.1.75). Catalysed by uroporphyrinogen-III synthase: 107763502, 107827902.

The pathway described above: Microbial metabolism in diverse environments - Nicotiana tabacum (common tobacco)
KEGG pathway nta01120
Class: Pathway map
